Generated by homology with MetaCyc database (JunGeng/Microbiota-D3): L-arginine biosynthesis II (acetyl cycle)
Organism: Clostridiales bacterium
5 reactions and 10 genes.

1. acetylornithine aminotransferase;acetylornithine transaminase;N-acetylornithine aminotransferase, EC 2.6.1.11
   2-oxoglutarate + N-acetyl-L-ornithine <-> N-acetyl-L-glutamate 5-semialdehyde + L-glutamate  (system)
   Genes: WP_008721417.1
   Rhea 18052; KEGG R02283

2. carbamoyl phosphate synthase;carbamoyl-phosphate synthetase;carbamoyl phosphate synthetase;glutamine-dependent carbamoyl-phosphate synthase;carbamoyl-phosphate synthase (glutamine-hydrolysing), EC 6.3.5.5
   2 ATP + L-glutamine + hydrogencarbonate + H2O -> 2 ADP + carbamoyl phosphate + L-glutamate + 2 H+ + phosphate  (system)
   Genes: WP_008716388.1 or WP_008718276.1 or WP_008718277.1
   Rhea 18634; KEGG R00575

3. L-ornithine carbamoyltransferase;ornithine carbamoyltransferase, catabolic, EC 2.1.3.3
   carbamoyl phosphate + L-ornithine <-> L-citrulline + H+ + phosphate  (system)
   Genes: WP_008717722.1 or WP_025482606.1 or WP_025482646.1 or WP_040380034.1
   Rhea 19516; KEGG R01398

4. arginosuccinate synthetase;argininosuccinate synthase, EC 6.3.4.5
   ATP + L-aspartate + L-citrulline -> AMP + L-arginino-succinate + diphosphate + H+  (system)
   Genes: WP_008721409.1
   Rhea 10932; KEGG R01954

5. argininosuccinate lyase;argininosuccinase, EC 4.3.2.1
   L-arginino-succinate <-> L-arginine + fumarate  (system)
   Genes: WP_008721382.1
   Rhea 24023; KEGG R01086

Genes: WP_008721409.1, WP_008721382.1, WP_008721417.1, WP_008716388.1, WP_008718276.1, WP_008718277.1, WP_008717722.1, WP_025482606.1, WP_025482646.1, WP_040380034.1